One subsystem of AGORA2 Streptococcus pneumoniae GA44194, a genome-scale metabolic model of Streptococcus pneumoniae GA44194, version 2.01: 3 reactions and 4 genes.

1. 2-Oxobutanoate formate lyase, EC 2.3.1.54
   2-Oxobutanoate + Coenzyme A → Formate + Propanoyl-CoA  (cytosol)
   Genes: SPAR80_RS04615 or SPAR80_RS05500
   MetaNetX MNXR3938

2. Phosphate acetyltransferase, EC 2.3.1.8
   hydrogenphosphate + Propanoyl-CoA → Coenzyme A + Propanoyl phosphate  (cytosol)
   Genes: SPAR80_RS08385
   MetaNetX MNXR4501

3. Propionate kinase, EC 2.7.2.1
   ADP + Propanoyl phosphate ⇌ ATP + Propionate  (cytosol)
   Genes: SPAR80_RS12930
   MetaNetX MNXR4375

Genes: SPAR80_RS04615, SPAR80_RS05500, SPAR80_RS12930, SPAR80_RS08385

Subsystem: Propanoate metabolism